mbry_add_from_modelseed_3_2 (xinlia/BuildGEM): Geraniol degradation
Organism: Methylocystis bryophila
7 reactions.
The model file names no subsystems; reactions are grouped by the subsystem or pathway that their identifiers have in BiGG, VMH, KEGG or MetaCyc, so a group may be only a fragment of its pathway.

- (2E)-5-Methylhexa-2,4-dienoyl-CoA + H2O => 3-Hydroxy-5-methylhex-4-enoyl-CoA in the cytosol. 3-hydroxy-5-methylhex-4-enoyl-CoA hydro-lyase (EC 4.2.1.-, 4.2.1.17), no gene assigned.
- 3-Hydroxy-5-methylhex-4-enoyl-CoA + NAD => 5-Methyl-3-oxo-4-hexenoyl-CoA + NADH + H+ in the cytosol. 3-hydroxy-5-methylhex-4-enoyl-CoA:NAD+ oxidoreductase (EC 1.1.1.35), no gene assigned.
- beta-Citronellol + NAD => NADH + H+ + (R)-(+)-Citronellal in the cytosol. alcohol dehydrogenase [NAD(P)+] (EC 1.1.1.71), no gene assigned.
- (R)-(+)-Citronellal + H2O + NAD => Citronellate + NADH + 2 H+ in the cytosol. rxn07876 (EC 1.2.1.-), no gene assigned.
- 3-Hydroxy-3-(4-methylpent-3-en-1-yl)glutaryl-CoA => 7-Methyl-3-oxo-6-octenoyl-CoA + Acetate in the cytosol. 3-hydroxy-3-(4-methylpent-3-en-1-yl)glutaryl-CoA acetate-lyase (7-methyl-3-oxooct-6-enoyl-CoA-forming) (EC 4.1.3.26, 4.1.3.4), no gene assigned.
- (-)-Citronellol + NAD => NADH + H+ + (S)-(-)-Citronellal in the cytosol. alcohol dehydrogenase [NAD(P)+] (EC 1.1.1.71), no gene assigned.
- (S)-(-)-Citronellal + H2O + NAD => NADH + 2 H+ + Citronellate in the cytosol. rxn07885 (EC 1.2.1.-), no gene assigned.